One subsystem of AGORA2 Cutibacterium acnes 6609, a genome-scale metabolic model of Cutibacterium acnes 6609, version 2.01: 9 reactions and 11 genes.

reaction | equation | compartment | EC | gene rule | PMID
N-acetylglutamate synthase | Acetyl-CoA + L-glutamate -> N-acetyl-L-glutamate(2-) + CoA + H+ | cytosol | 2.3.1.1 | 1031709.3.1434_19_1.peg or 1031709.3.1434_19_1.peg | -
Acetylornithine deacetylase, reversible | N(2)-acetyl-L-ornithine + H2O <-> Acetate + Ornithine | cytosol | 3.5.1.14, 3.5.1.16 | 1031709.3.1431_8.peg or 1031709.3.1432_8.peg | -
Glycine Amidinotransferase, Cytosolic | L-arginine + Glycine <-> guanidinoacetic acid + Ornithine | cytosol | 2.1.4.1 | TIB1ST10_RS02300 or WP_002525946.1 | -
ornithine carbamoyltransferase | Carbamoyl phosphate + Ornithine <-> L-citrulline + H+ + phosphate | cytosol | 2.1.3.3 | 1031709.3.625_21.peg | -
Ornithine Decarboxylase | H+ + Ornithine -> CO2 + Putrescine | cytosol | 4.1.1.17 | TIB1ST10_RS06350 or WP_002516817.1 | -
Spermidine Synthase | S-Adenosylmethioninamine + Putrescine -> 5-Methylthioadenosine + H+ + Spermidine | cytosol | 2.5.1.16 | WP_002519472.1 | -
N-acetyl-g-glutamyl-phosphate reductase | 2-acetamido-5-oxopentanoate + NADP+ + phosphate <-> N-acetyl-L-gamma-glutamyl phosphate(3-) + H+ + NADPH | cytosol | 1.2.1.38 | 1031709.3.1433.peg | -
Arginase | L-arginine + H2O -> Ornithine + Urea | cytosol | 3.5.3.1 | WP_002516248.1 | -
L-Glutamate 5-Semialdehyde Dehydratase (Spontaneous) | L-Glutamate 5-semialdehyde -> 1-Pyrroline-5-carboxylate + H2O + H+ | cytosol | - | - | -

Subsystem: Urea cycle